A KEGG organism pathway
Organism: Rhodopseudomonas palustris CGA009 (Prokaryotes > Bacteria > Alphaproteobacteria > Rhodopseudomonas)
Derived from the reference map by orthology, which does not show that the pathway is active here.

Reactions
  Propanoyl-CoA <=> Propenoyl-CoA. Electron-transferring flavoprotein + Propanoyl-CoA <=> Reduced electron-transferring flavoprotein + Propenoyl-CoA (R04432, EC 1.3.8.1). Catalysed by butyryl-CoA dehydrogenase: TX73_011920.
  Propenoyl-CoA <=> 3-Hydroxypropionyl-CoA. 3-Hydroxypropionyl-CoA <=> Propenoyl-CoA + H2O (R03045, EC 4.2.1.17). Catalysed by enoyl-CoA hydratase: TX73_009315; 3-hydroxyacyl-CoA dehydrogenase / enoyl-CoA hydratase / 3-hydroxybutyryl-CoA epimerase: TX73_004220.
  3-Oxopropanoate => Acetyl-CoA. 3-Oxopropanoate + CoA + NAD+ <=> Acetyl-CoA + CO2 + NADH + H+ (R00705, EC 1.2.1.18, 1.2.1.27). Catalysed by malonate-semialdehyde dehydrogenase (acetylating) / methylmalonate-semialdehyde dehydrogenase: TX73_017860.
  3-Oxopropanoate => Acetyl-CoA. 3-Oxopropanoate + CoA + NADP+ <=> Acetyl-CoA + CO2 + NADPH + H+ (R00706, EC 1.2.1.18). Catalysed by malonate-semialdehyde dehydrogenase (acetylating) / methylmalonate-semialdehyde dehydrogenase: TX73_017860.
  3-Oxopropanoate <=> beta-Alanine. L-Alanine + 3-Oxopropanoate <=> Pyruvate + beta-Alanine (R00907, EC 2.6.1.18). Catalysed by beta-alanine--pyruvate transaminase: TX73_006050.
  beta-Alanine <=> 3-Oxopropanoate. beta-Alanine + 2-Oxoglutarate <=> 3-Oxopropanoate + L-Glutamate (R00908, EC 2.6.1.19). Catalysed by 4-aminobutyrate aminotransferase / (S)-3-amino-2-methylpropionate transaminase / 5-aminovalerate transaminase: gabT (TX73_012015).
  beta-Alanine => Pantothenate. ATP + (R)-Pantoate + beta-Alanine <=> AMP + Diphosphate + Pantothenate (R02473, EC 6.3.2.1). Catalysed by pantoate--beta-alanine ligase: panC (TX73_016310).
  Malonyl-CoA => Acetyl-CoA. Malonyl-CoA <=> Acetyl-CoA + CO2 (R00233, EC 4.1.1.9). Catalysed by malonyl-CoA decarboxylase: TX73_002900.
  3-Ureidopropionate <=> beta-Alanine. 3-Ureidopropionate + H2O <=> beta-Alanine + CO2 + Ammonia (R00905, EC 3.5.1.6). Catalysed by beta-ureidopropionase / N-carbamoyl-L-amino-acid hydrolase: TX73_008975.
  3-Aminopropanal => beta-Alanine. 3-Aminopropanal + NAD+ + H2O <=> beta-Alanine + NADH + H+ (R00904, EC 1.2.1.3). Catalysed by aldehyde dehydrogenase (NAD+): TX73_011105.
  4-Aminobutyraldehyde => 4-Aminobutanoate. 4-Aminobutyraldehyde + NAD+ + H2O <=> 4-Aminobutanoate + NADH + H+ (R02549, EC 1.2.1.3). Catalysed by aldehyde dehydrogenase (NAD+): TX73_011105.

Compounds on the reference map, across all species
Acetyl-CoA; L-Aspartate; Malonyl-CoA; beta-Alanine; Propanoyl-CoA; Uracil; L-Histidine; 3-Oxopropanoate; Spermidine; 4-Aminobutanoate; Malonate; Carnosine; 5,6-Dihydrouracil; 4-Aminobutyraldehyde; Spermine; Propynoate; Pantothenate; Propenoyl-CoA; 1,3-Diaminopropane; 3-Hydroxypropanoate; N-Acetyl-beta-alanine; beta-Alanyl-N(pi)-methyl-L-histidine; beta-Alanyl-CoA; 3-Ureidopropionate; D-4'-Phosphopantothenate; Quinolinate; beta-Alanyl-L-arginine; beta-Alanyl-L-lysine; 3-Aminopropanal; 3-Hydroxypropionyl-CoA; beta-Nitropropanoate; 3-Aminopropiononitrile

Name of this pathway: beta-Alanine metabolism - Rhodopseudomonas palustris CGA009
KEGG pathway rpa00410
Class: Metabolism > Metabolism of other amino acids

Related pathways
  Fatty acid biosynthesis; Pyrimidine metabolism; Alanine, aspartate and glutamate metabolism; Arginine and proline metabolism; Cyanoamino acid metabolism; Propanoate metabolism; Pantothenate and CoA biosynthesis
